Atrazine degradation in Lactobacillus taiwanensis DSM 21401
Subsystem of Lactobacillus taiwanensis DSM 21401 (Tjmoutinho/Lactobacillus), a genome-scale metabolic model of Lactobacillus taiwanensis DSM 21401. It holds 4 reactions and 3 genes.
The model file names no subsystems; reactions are grouped by the subsystem or pathway that their identifiers have in BiGG, VMH, KEGG or MetaCyc, so a group may be only a fragment of its pathway.

reaction | equation | compartment | EC | gene rule | PMID
rxn04779_c: rxn04779 | H2O + H+ + Cyromazine <-> NH3 + N-Cyclopropylammeline | cytosol | 3.5.4.- | 1423809_._3_._peg_._644 | -
rxn04780_c: rxn04780 | H2O + H+ + N-Cyclopropylammeline <-> NH3 + N-Cyclopropylammelide | cytosol | 3.5.4.- | 1423809_._3_._peg_._644 | -
rxn04781_c: rxn04781 | H2O + H+ + N-Cyclopropylammelide <-> Cyanuric acid + Cyclopropylamine | cytosol | 3.5.4.- | 1423809_._3_._peg_._644 | -
rxn03849_c: biuret amidohydrolase | H2O + Biuret <-> NH3 + Allophanate | cytosol | 3.5.1.84 | 1423809_._3_._peg_._1139 or 1423809_._3_._peg_._1436 | -

Genes: 1423809_._3_._peg_._644, 1423809_._3_._peg_._1139, 1423809_._3_._peg_._1436